One subsystem of AGORA2 Escherichia coli O157 H7 str 1125, a genome-scale metabolic model of Escherichia coli O157 H7 str 1125, version 2.01: 27 reactions and 17 genes.

- 2-Octaprenyl-3-methyl-6-methoxy-1,4-benzoquinone + Nicotinamide adenine dinucleotide phosphate - reduced + O2 -> Water + Nicotinamide adenine dinucleotide phosphate + 2-Octaprenyl-3-methyl-5-hydroxy-6-methoxy-1,4-benzoquinone in the cytosol. oxidoreductase (EC 1.14.13.-), encoded by 997825.3.619_16.peg.
- S-Adenosyl-L-methionine + 2-Octaprenyl-3-methyl-5-hydroxy-6-methoxy-1,4-benzoquinone <-> S-Adenosyl-L-homocysteine + Ubiquinone-8 in the cytosol. 3-demethylubiquinone-9 3-o-methyltransferase (EC 2.1.1.64), encoded by 997825.3.4494_11.peg or 997825.3.4494_11.peg.
- S-Adenosyl-L-homocysteine + Menaquinol 7 + Nicotinamide adenine dinucleotide phosphate -> 2-Demethylmenaquinone 7 + S-Adenosyl-L-methionine + Nicotinamide adenine dinucleotide phosphate - reduced in the cytosol. S-adenosylmethione,2-demthylmenaquinone methyltransferase (menaquinone 7), no gene assigned.
- 2-Demethylmenaquinone 7 + Carbon dioxide + Nicotinamide adenine dinucleotide - reduced + Diphosphate -> 1,4-Dihydroxy-2-naphthoate + all-trans-Heptaprenyl diphosphate + Nicotinamide adenine dinucleotide in the cytosol. 1,4-dihydroxy-2-naphthoate polyprenyltransferase (EC 2.5.1.74), no gene assigned.
- 1,4-Dihydroxy-2-naphthoate + all-trans-Octaprenyl diphosphate -> 2-Demethylmenaquinone 8 + Carbon dioxide + proton + Diphosphate in the cytosol. 1,4-dihydroxy-2-naphthoate octaprenyltransferase, encoded by 997825.3.2826.peg.
- 2-Demethylmenaquinone 8 + S-Adenosyl-L-methionine <-> S-Adenosyl-L-homocysteine + proton + Menaquinone 8 in the cytosol. S-adenosylmethione:2-demthylmenaquinone methyltransferase (menaquinone 8), encoded by 997825.3.1886.peg.
- 1,4-Dihydroxy-2-naphthoate + proton + all-trans-Octaprenyl diphosphate -> 2-Demethylmenaquinol 8 + Carbon dioxide + Diphosphate in the cytosol. 1,4-dihydroxy-2-naphthoate octaprenyltransferase (EC 2.5.1.74), no gene assigned.
- 2-Demethylmenaquinol 8 + S-Adenosyl-L-methionine -> S-Adenosyl-L-homocysteine + proton + Menaquinol 8 in the cytosol. S-adenosylmethione:2-demthylmenaquinole methyltransferase (menaquinone 8) (EC 2.1.1.163), no gene assigned.
- 2-Octaprenyl-3-methyl-5-hydroxy-6-methoxy-1,4-benzoquinol + S-Adenosyl-L-methionine -> S-Adenosyl-L-homocysteine + proton + Ubiquinol-8 in the cytosol. 3-Dimethylubiquinonol 3-methyltransferase (EC 2.1.1.64), no gene assigned.
- 2-Octaprenyl-6-hydroxyphenol + S-Adenosyl-L-methionine -> 2-Octaprenyl-6-methoxyphenol + S-Adenosyl-L-homocysteine + proton in the cytosol. 2-octaprenyl-6-hydroxyphenol methylase (EC 2.1.1.222, 2.1.1.64), encoded by 997825.3.4494_11.peg or 997825.3.4494_11.peg.
- 2-Octaprenyl-6-methoxyphenol + O2 -> 2-Octaprenyl-6-methoxy-1,4-benzoquinone + Water in the cytosol. 2-octaprenyl-6-methoxyphenol hydroxylase (EC 1.14.13.-), encoded by 997825.3.2631.peg.
- 2-Octaprenyl-6-methoxyphenol + 2 ATP + 3 Water + Nicotinamide adenine dinucleotide -> 2-Octaprenyl-6-methoxy-1,4-benzoquinol + 2 ADP + 3 proton + Nicotinamide adenine dinucleotide - reduced + 2 hydrogenphosphate in the cytosol. 2-octaprenyl-6-methoxyphenol hydroxylase (anaerobic) (EC 1.14.13.-), no gene assigned.
- 2-Octaprenyl-6-methoxy-1,4-benzoquinol + S-Adenosyl-L-methionine -> 2-Octaprenyl-3-methyl-6-methoxy- 1,4-benzoquinol + S-Adenosyl-L-homocysteine + proton in the cytosol. 2-Octaprenyl-6-methoxy-benzoquinol methylase (EC 2.1.1.201), no gene assigned.
- 2-Octaprenyl-3-methyl-6-methoxy- 1,4-benzoquinol + 2 ATP + 3 Water + Nicotinamide adenine dinucleotide -> 2-Octaprenyl-3-methyl-5-hydroxy-6-methoxy-1,4-benzoquinol + 2 ADP + 3 proton + Nicotinamide adenine dinucleotide - reduced + 2 hydrogenphosphate in the cytosol. 2-Octaprenyl-3-methyl-6-methoxy-1,4-benzoquinol hydroxylase (anaerobic) (EC 1.14.13.-), no gene assigned.
- chorismate -> 4-hydroxybenzoate + Pyruvate in the cytosol. Chorismate pyruvate lyase (EC 4.1.3.40), encoded by 997825.3.3760_1.peg.
- 4-hydroxybenzoate + all-trans-Octaprenyl diphosphate -> 3-Octaprenyl-4-hydroxybenzoate + Diphosphate in the cytosol. Hydroxybenzoate octaprenyltransferase (EC 2.5.1.39), encoded by 997825.3.3759_4.peg.
- 3-Octaprenyl-4-hydroxybenzoate + proton -> 2-Octaprenylphenol + Carbon dioxide in the cytosol. Octaprenyl-hydroxybenzoate decarboxylase (EC 4.1.1.-), encoded by 997825.3.1894_6.peg.
- 2-Octaprenylphenol + 2 ATP + 3 Water + Nicotinamide adenine dinucleotide -> 2-Octaprenyl-6-hydroxyphenol + 2 ADP + 3 proton + Nicotinamide adenine dinucleotide - reduced + 2 hydrogenphosphate in the cytosol. 2-Octaprenylphenol hydroxylase (anaerobic), no gene assigned.
- 2-Oxoglutarate + proton + Isochorismate <-> 2-Succinyl-6-hydroxy-2,4-cyclohexadiene-1-carboxylate + Carbon dioxide + Pyruvate in the cytosol. 2 succinyl 6 hydroxy 2 4 cyclohexadiene 1 carboxylate synthase (EC 4.2.99.20, 2.2.1.9), no gene assigned.
- 2-Succinyl-6-hydroxy-2,4-cyclohexadiene-1-carboxylate -> Water + o-Succinylbenzoate in the cytosol. O-succinylbenzoate-CoA synthase (EC 4.2.1.-), encoded by 997825.3.4530.peg.
- ATP + Coenzyme A + o-Succinylbenzoate -> AMP + Diphosphate + O-Succinylbenzoyl-CoA in the cytosol. o-succinylbenzoate-CoA ligase (EC 6.2.1.26), encoded by 997825.3.4529.peg.
- proton + O-Succinylbenzoyl-CoA -> 1,4-Dihydroxy-2-naphthoyl-CoA + Water in the cytosol. 1,4-dihydroxy-2-naphthoyl-CoA synthase, encoded by ECF_RS05050.
- 1,4-Dihydroxy-2-naphthoyl-CoA + Water -> Coenzyme A + 1,4-Dihydroxy-2-naphthoate + proton in the cytosol. 1,4-dihydroxy-2-naphthoyl-CoA hydrolase, encoded by 997825.3.2032.peg.
- O-Succinylbenzoyl-CoA -> Coenzyme A + 1,4-Dihydroxy-2-naphthoate in the cytosol. naphthoate synthase (EC 4.1.3.36), encoded by 997825.3.4531.peg.
- chorismate <-> Isochorismate in the cytosol. isochorismate synthase (EC 5.4.99.6), encoded by 997825.3.695.peg or 997825.3.4534.peg.
- 2-Oxoglutarate + proton + Isochorismate -> 2-Succinyl-5-enolpyruvyl-6-hydroxy-3-cyclohexene-1-carboxylate + Carbon dioxide in the cytosol. 2-succinyl-5-enolpyruvyl-6-hydroxy-3-cyclohexene-1-carboxylic-acid synthase (EC 2.2.1.9), encoded by 997825.3.4533.peg.
- 2-Succinyl-5-enolpyruvyl-6-hydroxy-3-cyclohexene-1-carboxylate -> 2-Succinyl-6-hydroxy-2,4-cyclohexadiene-1-carboxylate + Pyruvate in the cytosol. 2-succinyl-6-hydroxy-2,4-cyclohexadiene-1-carboxylate synthase (EC 4.2.99.20), encoded by 997825.3.4532.peg.

Subsystem: Ubiquinone and other terpenoid-quinone biosynthesis